One subsystem of AGORA2 Salmonella enterica subsp enterica serovar Agona str 71 E 05, a genome-scale metabolic model of Salmonella enterica subsp enterica serovar Agona str 71 E 05, version 2.01: 19 reactions and 27 genes.

1. ATP phosphoribosyltransferase, EC 2.4.2.17
   ATP + 5-Phospho-alpha-D-ribose 1-diphosphate -> Diphosphate + 1-(5-Phosphoribosyl)-ATP  (cytosol)
   Genes: 1265635.3.3501_1.peg

2. phosphoribosyl-ATP pyrophosphatase, EC 3.6.1.31
   H2O + 1-(5-Phosphoribosyl)-ATP -> H+ + Diphosphate + 1-(5-Phosphoribosyl)-AMP  (cytosol)
   Genes: 1265635.3.3508_5_4.peg

3. phosphoribosyl-AMP cyclohydrolase, EC 3.5.4.19
   H2O + 1-(5-Phosphoribosyl)-AMP -> 1-(5-Phosphoribosyl)-5-[(5-phosphoribosylamino)methylideneamino]imidazole-4-carboxamide  (cytosol)
   Genes: 1265635.3.3508_5_4.peg

4. 1-(5-phosphoribosyl)-5-[(5-phosphoribosylamino)methylideneamino)imidazole-4-carboxamide isomerase, EC 5.3.1.16
   1-(5-Phosphoribosyl)-5-[(5-phosphoribosylamino)methylideneamino]imidazole-4-carboxamide <-> 5-[(5-phospho-1-deoxyribulos-1-ylamino)methylideneamino]-1-(5-phosphoribosyl)imidazole-4-carboxamide  (cytosol)
   Genes: 1265635.3.3506_6.peg

5. Imidazole-glycerol-3-phosphate synthase, EC 2.4.2.-
   L-glutamine + 5-[(5-phospho-1-deoxyribulos-1-ylamino)methylideneamino]-1-(5-phosphoribosyl)imidazole-4-carboxamide -> 5-Amino-1-(5-Phospho-D-ribosyl)imidazole-4-carboxamide + D-erythro-1-(Imidazol-4-yl)glycerol 3-phosphate + L-glutamate + H+  (cytosol)
   Genes: 1265635.3.3505_7.peg

6. imidazoleglycerol-phosphate dehydratase, EC 4.2.1.19
   D-erythro-1-(Imidazol-4-yl)glycerol 3-phosphate -> H2O + 3-(Imidazol-4-yl)-2-oxopropyl phosphate  (cytosol)
   Genes: 1265635.3.3504_11_8.peg

7. Histidinol-phosphate aminotransferase (EC 2.6.1.9)
   2-Oxoglutarate + L-Histidinol phosphate <-> L-glutamate + 3-(Imidazol-4-yl)-2-oxopropyl phosphate  (cytosol)
   Genes: 1265635.3.3503_9.peg

8. histidinol-phosphatase, EC 3.1.3.15
   H2O + L-Histidinol phosphate -> L-Histidinol + phosphate  (cytosol)
   Genes: 1265635.3.3504_11_8.peg

9. histidinol dehydrogenase, EC 1.1.1.23
   H2O + L-Histidinol + 2 NAD+ -> 3 H+ + L-histidine + 2 NADH  (cytosol)
   Genes: 1265635.3.3502_15.peg

10. Histidase, EC 4.3.1.3
   L-histidine -> Ammonium + Urocanate  (cytosol)
   Genes: SA71_RS19995 or WP_001095229.1

11. Urocanase, EC 4.2.1.49
   H2O + Urocanate -> 4-Imidazolone-5-propanoate  (cytosol)
   Genes: SA71_RS20000 or WP_001115217.1

12. Imidazolonepropionase, EC 3.5.2.7
   4-Imidazolone-5-propanoate + H2O -> N-Formimidoyl-L-glutamate + H+  (cytosol)
   Genes: WP_001249477.1 or SA71_RS20015

13. formimidoylglutamase, EC 3.5.3.8
   N-Formimidoyl-L-glutamate + H2O + H+ -> Formamide + L-glutamate  (cytosol)
   Genes: SA71_RS20010 or SA71_RS22610

14. Histidine Decarboxylase, EC 4.1.1.22, 4.1.1.28
   H+ + L-histidine -> CO2 + Histamine  (cytosol)
   Genes: WP_001005548.1 or SA71_RS18420

15. L-histidinol:NAD+ oxidoreductase
   L-Histidinol + NAD+ <-> H+ + L-Histidinal + NADH  (cytosol)
   Genes: (WP_000009622.1 or SA71_RS16885) or (WP_000009622.1 or SA71_RS16885)

16. L-histidinal:NAD+ oxidoreductase
   H2O + L-Histidinal + NAD+ -> 2 H+ + L-histidine + NADH  (cytosol)
   Genes: (SA71_RS16885 or WP_000009622.1) or (WP_000009622.1 or SA71_RS16885)

17. Imidazole Acetaldeyde Dehydrogenase, EC 1.2.1.3
   H2O + imidazole-4-acetaldehyde + NAD+ -> 2 H+ + imidazol-4-ylacetate + NADH  (cytosol)
   Genes: WP_001097674.1 or WP_001075642.1 or WP_000985847.1 or WP_000153505.1 or SA71_RS00355 or WP_000183988.1

18. iad[c] amidohydrolase, EC 3.5.1.4
   H2O + Indole-3-acetamide -> indole-3-acetate + Ammonium  (cytosol)
   Genes: SA71_RS10050

19. N-Formyl-L-aspartate amidohydrolase
   H2O + N-Formyl-L-aspartate <-> L-aspartate + Formate  (cytosol)
   Genes: SA71_RS15480

Genes: 1265635.3.3501_1.peg, SA71_RS20010, SA71_RS22610, SA71_RS19995, WP_001095229.1, WP_001005548.1, SA71_RS18420, 1265635.3.3502_15.peg, WP_000009622.1, SA71_RS16885, 1265635.3.3504_11_8.peg, 1265635.3.3503_9.peg, 1265635.3.3505_7.peg, WP_001097674.1, WP_001075642.1, WP_000985847.1, WP_000153505.1, SA71_RS00355, WP_000183988.1, SA71_RS10050, WP_001249477.1, SA71_RS20015, SA71_RS15480, 1265635.3.3508_5_4.peg, 1265635.3.3506_6.peg, SA71_RS20000, WP_001115217.1

Subsystem: Histidine metabolism